Pathway: Biosynthesis of nucleotide sugars - Pigmentibacter sp. JX0631
KEGG pathway pij01250
Organism: Pigmentibacter sp. JX0631 (Prokaryotes > Bacteria > Bdellovibrionota > Pigmentibacter)
Derived from the reference map by orthology, which does not show that the pathway is active here.
Class: Pathway map

## UDP-MurNAc biosynthesis, Fru-6P => UDP-MurNAc (module M00995, complete in this genome)
Step 1: D-Fructose 6-phosphate => D-Glucosamine 6-phosphate. L-Glutamine + D-Fructose 6-phosphate <=> L-Glutamate + D-Glucosamine 6-phosphate (R00768, EC 2.6.1.16). Catalysed by glutamine---fructose-6-phosphate transaminase (isomerizing): glmS (QEJ31_07445), QEJ31_11880.
Step 2: D-Glucosamine 6-phosphate => alpha-D-Glucosamine 1-phosphate. alpha-D-Glucosamine 1-phosphate <=> D-Glucosamine 6-phosphate (R02060, EC 5.4.2.10). Catalysed by phosphoglucosamine mutase: glmM (QEJ31_03060).
Step 3: alpha-D-Glucosamine 1-phosphate => N-Acetyl-alpha-D-glucosamine 1-phosphate. Acetyl-CoA + alpha-D-Glucosamine 1-phosphate <=> CoA + N-Acetyl-alpha-D-glucosamine 1-phosphate (R05332, EC 2.3.1.157). Catalysed by bifunctional UDP-N-acetylglucosamine pyrophosphorylase / glucosamine-1-phosphate N-acetyltransferase: QEJ31_11290.
Step 4: N-Acetyl-alpha-D-glucosamine 1-phosphate => UDP-N-acetyl-alpha-D-glucosamine. UTP + N-Acetyl-alpha-D-glucosamine 1-phosphate <=> Diphosphate + UDP-N-acetyl-alpha-D-glucosamine (R00416, EC 2.7.7.23). Catalysed by bifunctional UDP-N-acetylglucosamine pyrophosphorylase / glucosamine-1-phosphate N-acetyltransferase: QEJ31_11290; UDP-N-acetylglucosamine pyrophosphorylase: QEJ31_07440.
Step 5: UDP-N-acetyl-alpha-D-glucosamine => UDP-N-acetyl-3-(1-carboxyvinyl)-D-glucosamine. Phosphoenolpyruvate + UDP-N-acetyl-alpha-D-glucosamine <=> UDP-N-acetyl-3-(1-carboxyvinyl)-D-glucosamine + Orthophosphate (R00660, EC 2.5.1.7). Catalysed by UDP-N-acetylglucosamine 1-carboxyvinyltransferase: murA (QEJ31_09170).
Step 6: UDP-N-acetyl-3-(1-carboxyvinyl)-D-glucosamine => UDP-N-acetylmuramate. UDP-N-acetylmuramate + NAD+ <=> UDP-N-acetyl-3-(1-carboxyvinyl)-D-glucosamine + NADH + H+ (R03191, EC 1.3.1.98). Catalysed by UDP-N-acetylmuramate dehydrogenase: murB (QEJ31_11535). Alternatively: UDP-N-acetylmuramate + NADP+ <=> UDP-N-acetyl-3-(1-carboxyvinyl)-D-glucosamine + NADPH + H+ (R03192, EC 1.3.1.98). Catalysed by UDP-N-acetylmuramate dehydrogenase: murB.

## GDP-L-Fuc biosynthesis, GDP-Man => GDP-L-Fuc (module M01016, complete in this genome)
Step 1: GDP-mannose => GDP-4-dehydro-6-deoxy-D-mannose. GDP-mannose <=> GDP-4-dehydro-6-deoxy-D-mannose + H2O (R00888, EC 4.2.1.47). Catalysed by GDPmannose 4,6-dehydratase: gmd (QEJ31_04515).
Step 2: GDP-4-dehydro-6-deoxy-D-mannose => GDP-L-fucose. GDP-L-fucose + NADP+ <=> GDP-4-dehydro-6-deoxy-D-mannose + NADPH + H+ (R05692, EC 1.1.1.271). Catalysed by GDP-L-fucose synthase: QEJ31_04510.

## CDP-Abe biosynthesis, Glc-1P => CDP-Abe (module M01030, partly present)
Step 1: D-Glucose 1-phosphate => CDP-glucose. CTP + D-Glucose 1-phosphate <=> Diphosphate + CDP-glucose (R00956, EC 2.7.7.33). Catalysed by glucose-1-phosphate cytidylyltransferase: QEJ31_04500.
Step 2: CDP-glucose => CDP-4-dehydro-6-deoxy-D-glucose. CDP-glucose <=> CDP-4-dehydro-6-deoxy-D-glucose + H2O (R02426, EC 4.2.1.45). Catalysed by CDP-glucose 4,6-dehydratase: rfbG (QEJ31_04495).
Step 3: CDP-4-dehydro-6-deoxy-D-glucose => CDP-4-dehydro-3,6-dideoxy-D-glucose. CDP-4-dehydro-3,6-dideoxy-D-glucose + NAD+ + H2O <=> CDP-4-dehydro-6-deoxy-D-glucose + NADH + H+ (R03391, EC 1.17.1.1). Catalysed by CDP-4-dehydro-6-deoxyglucose reductase, E1: rfbH (QEJ31_04490). Alternatively: CDP-4-dehydro-3,6-dideoxy-D-glucose + NADP+ + H2O <=> CDP-4-dehydro-6-deoxy-D-glucose + NADPH + H+ (R03392, EC 1.17.1.1). Catalysed by CDP-4-dehydro-6-deoxyglucose reductase, E1: rfbH.
Step 4: CDP-4-dehydro-3,6-dideoxy-D-glucose => CDP-abequose. CDP-4-dehydro-3,6-dideoxy-D-glucose + NADPH + H+ <=> CDP-abequose + NADP+ (R08711, EC 1.1.1.341). Catalysed by CDP-abequose synthase: QEJ31_04365.

## ADP-LDmanHep biosynthesis, sedoheptulose-7P => ADP-LDmanHep (module M00064, partly present)
Step 1: Sedoheptulose 7-phosphate <=> D-glycero-beta-D-manno-Heptose 7-phosphate (R05645, EC 5.3.1.28). Catalysed by D-sedoheptulose 7-phosphate isomerase: QEJ31_04425.
Step 2: D-glycero-beta-D-manno-Heptose 7-phosphate => D-glycero-beta-D-manno-Heptose 1,7-bisphosphate. ATP + D-glycero-beta-D-manno-Heptose 7-phosphate <=> ADP + D-glycero-beta-D-manno-Heptose 1,7-bisphosphate (R05646, EC 2.7.1.167). Catalysed by D-beta-D-heptose 7-phosphate kinase / D-beta-D-heptose 1-phosphate adenosyltransferase: rfaE2 (QEJ31_10260).
Step 3: D-glycero-beta-D-manno-Heptose 1,7-bisphosphate => D-glycero-beta-D-manno-Heptose 1-phosphate. Reaction R05647. No gene is listed for this step.
Step 4: D-glycero-beta-D-manno-Heptose 1-phosphate => ADP-D-glycero-beta-D-manno-heptose. ATP + D-glycero-beta-D-manno-Heptose 1-phosphate <=> Diphosphate + ADP-D-glycero-beta-D-manno-heptose (R05644, EC 2.7.7.70). Catalysed by D-beta-D-heptose 7-phosphate kinase / D-beta-D-heptose 1-phosphate adenosyltransferase: rfaE2.
Step 5: ADP-D-glycero-beta-D-manno-heptose <=> ADP-L-glycero-beta-D-manno-heptose (R05176, EC 5.1.3.20). Catalysed by ADP-L-glycero-D-manno-heptose 6-epimerase: rfaD (QEJ31_02105).

## CMP-KDO biosynthesis, ribulose-5P => CMP-KDO (module M00063, partly present)
Step 1: D-Ribulose 5-phosphate => D-Arabinose 5-phosphate. D-Arabinose 5-phosphate <=> D-Ribulose 5-phosphate (R01530, EC 5.3.1.13). Catalysed by arabinose-5-phosphate isomerase: QEJ31_11910.
Step 2: D-Arabinose 5-phosphate => 3-Deoxy-D-manno-octulosonate 8-phosphate. 3-Deoxy-D-manno-octulosonate 8-phosphate + Orthophosphate <=> Phosphoenolpyruvate + D-Arabinose 5-phosphate + H2O (R03254, EC 2.5.1.55). Catalysed by 2-dehydro-3-deoxyphosphooctonate aldolase (KDO 8-P synthase): kdsA (QEJ31_13775).
Step 3: 3-Deoxy-D-manno-octulosonate 8-phosphate => 3-Deoxy-D-manno-octulosonate. Reaction R03350. No gene is listed for this step.
Step 4: 3-Deoxy-D-manno-octulosonate => CMP-3-deoxy-D-manno-octulosonate. CTP + 3-Deoxy-D-manno-octulosonate <=> Diphosphate + CMP-3-deoxy-D-manno-octulosonate (R03351, EC 2.7.7.38). Catalysed by 3-deoxy-manno-octulosonate cytidylyltransferase (CMP-KDO synthetase): kdsB (QEJ31_03700).

## GDP-D-Rha4N biosynthesis, Fru-6P => GDP-D-Rha4N (module M01006, partly present)
Step 1: D-Fructose 6-phosphate <=> D-Mannose 6-phosphate. D-Mannose 6-phosphate <=> D-Fructose 6-phosphate (R00772, EC 5.3.1.8). Catalysed by mannose-6-phosphate isomerase: QEJ31_10415.
Step 2: D-Mannose 6-phosphate => D-Mannose 1-phosphate. Reaction R01818. No gene is listed for this step.
Step 3: D-Mannose 1-phosphate => GDP-mannose. GTP + D-Mannose 1-phosphate <=> Diphosphate + GDP-mannose (R00885, EC 2.7.7.13). Catalysed by mannose-1-phosphate guanylyltransferase: QEJ31_07595; mannose-1-phosphate guanylyltransferase: QEJ31_01360.
Step 4: GDP-mannose => GDP-4-dehydro-6-deoxy-D-mannose. Reaction R00888 (gmd), as in step 1 of module M01016.
Step 5: GDP-4-dehydro-6-deoxy-D-mannose => GDP-4-amino-4,6-dideoxy-alpha-D-mannose. Reaction R10460. No gene is listed for this step.

## dTDP-D-Fuc4NAc biosynthesis, Glc-1P => dTDP-D-Fuc4NAc (module M01025, partly present)
Step 1: D-Glucose 1-phosphate => dTDP-glucose. dTTP + D-Glucose 1-phosphate <=> Diphosphate + dTDP-glucose (R02328, EC 2.7.7.24). Catalysed by glucose-1-phosphate thymidylyltransferase: rfbA (QEJ31_02400).
Step 2: dTDP-glucose => dTDP-4-oxo-6-deoxy-D-glucose. dTDP-glucose <=> dTDP-4-oxo-6-deoxy-D-glucose + H2O (R06513, EC 4.2.1.46). Catalysed by dTDP-glucose 4,6-dehydratase: rfbB (QEJ31_02385), QEJ31_04350.
Step 3: dTDP-4-oxo-6-deoxy-D-glucose => dTDP-4-amino-4,6-dideoxy-D-galactose. dTDP-4-amino-4,6-dideoxy-D-galactose + 2-Oxoglutarate <=> dTDP-4-oxo-6-deoxy-D-glucose + L-Glutamate (R04438, EC 2.6.1.59). Catalysed by dTDP-4-amino-4,6-dideoxygalactose transaminase: rffA (QEJ31_02040).
Step 4: dTDP-4-amino-4,6-dideoxy-D-galactose => dTDP-4-acetamido-4,6-dideoxy-alpha-D-galactose. Reaction R10142. No gene is listed for this step.

## GDP-DDmanHep biosynthesis, sedoheptulose-7P => GDP-DDmanHep (module M01028, partly present)
Step 1: Sedoheptulose 7-phosphate <=> D-glycero-alpha-D-manno-Heptose 7-phosphate (R09769, EC 5.3.1.28). Catalysed by D-sedoheptulose 7-phosphate isomerase: QEJ31_04425.
Step 2: D-glycero-alpha-D-manno-Heptose 7-phosphate => D-glycero-alpha-D-manno-Heptose 1,7-bisphosphate. D-glycero-alpha-D-manno-Heptose 7-phosphate + ATP <=> D-glycero-alpha-D-manno-Heptose 1,7-bisphosphate + ADP (R09770, EC 2.7.1.168). Catalysed by D-glycero-alpha-D-manno-heptose-7-phosphate kinase: QEJ31_04455.
Step 3: D-glycero-alpha-D-manno-Heptose 1,7-bisphosphate => D-glycero-alpha-D-manno-Heptose 1-phosphate. Reaction R09771. No gene is listed for this step.
Step 4: D-glycero-alpha-D-manno-Heptose 1-phosphate => GDP-D-glycero-alpha-D-manno-heptose. Reaction R09772. No gene is listed for this step.

## UDP-GalNAcA biosynthesis, UDP-GlcNAc => UDP-GalNAcA (module M01036, partly present)
Step 1: UDP-N-acetyl-alpha-D-glucosamine => UDP-N-acetyl-2-amino-2-deoxy-D-glucuronate. UDP-N-acetyl-alpha-D-glucosamine + 2 NAD+ + H2O <=> UDP-N-acetyl-2-amino-2-deoxy-D-glucuronate + 2 NADH + 2 H+ (R00421, EC 1.1.1.136). Catalysed by UDP-N-acetyl-D-glucosamine/UDP-N-acetyl-D-galactosamine dehydrogenase: QEJ31_04325.
Step 2: UDP-N-acetyl-2-amino-2-deoxy-D-glucuronate <=> UDP-N-acetyl-D-galactosaminuronic acid. Reaction R08706. No gene is listed for this step.
Step 3: From the substrate of step 1: UDP-N-acetyl-alpha-D-glucosamine <=> UDP-N-acetyl-D-galactosamine. Reaction R00418. No gene is listed for this step.
Step 4: UDP-N-acetyl-D-galactosamine => UDP-N-acetyl-D-galactosaminuronic acid. UDP-N-acetyl-D-galactosamine + 2 NAD+ + H2O <=> UDP-N-acetyl-D-galactosaminuronic acid + 2 NADH + 2 H+ (R06894, EC 1.1.1.-). Catalysed by UDP-N-acetyl-D-glucosamine/UDP-N-acetyl-D-galactosamine dehydrogenase: QEJ31_04325.

## Further reactions
- N-Acetylmuramate => N-Acetylmuramic acid alpha-1-phosphate. N-Acetylmuramate + ATP <=> N-Acetylmuramic acid alpha-1-phosphate + ADP (R11024, EC 2.7.1.221). Catalysed by N-acetylmuramate 1-kinase: QEJ31_07600.
- alpha-D-Glucose 6-phosphate => D-Glucose 1-phosphate. D-Glucose 1-phosphate <=> alpha-D-Glucose 6-phosphate (R00959, EC 5.4.2.2). Catalysed by phosphoglucomutase: QEJ31_11195.
- UDP-glucuronate <=> UDP-D-galacturonate (R01385, EC 5.1.3.6). Catalysed by UDP-glucuronate 4-epimerase: QEJ31_04480.
- UDP-glucose <=> UDP-alpha-D-galactose (R00291, EC 5.1.3.2). Catalysed by UDP-glucose 4-epimerase: QEJ31_01915, galE (QEJ31_06345).
- alpha-D-Glucose 6-phosphate <=> D-Fructose 6-phosphate (R13199, EC 5.3.1.9). Catalysed by glucose-6-phosphate isomerase: QEJ31_13300.
- N-Acetyl-D-glucosamine => N-Acetyl-alpha-D-glucosamine 1-phosphate. N-Acetyl-D-glucosamine + ATP <=> N-Acetyl-alpha-D-glucosamine 1-phosphate + ADP (R08968, EC 2.7.1.162, 2.7.1.-). Catalysed by N-acetylmuramate 1-kinase: QEJ31_07600.
- D-Fructose => D-Fructose 6-phosphate. ATP + D-Fructose <=> ADP + D-Fructose 6-phosphate (R00760, EC 2.7.1.4). Catalysed by fructokinase: QEJ31_01110.

## Modules complete in this genome
- UDP-GlcNAc biosynthesis, prokaryotes, Fru-6P => UDP-GlcNAc (M00909)
- UDP-MurNAc biosynthesis, Fru-6P => UDP-MurNAc (M00995)
- GDP-L-Fuc biosynthesis, GDP-Man => GDP-L-Fuc (M01016)
